One subsystem of 306537.10 (emmamglass/ProbioticsAndWomensHealth), a genome-scale metabolic model of Corynebacterium jeikeium K411: 4 reactions and 1 gene.
The model file names no subsystems; reactions are grouped by the subsystem or pathway that their identifiers have in BiGG, VMH, KEGG or MetaCyc, so a group may be only a fragment of its pathway.
Identifiers like masy:DPH57_08340 are KEGG genes, often of other species, which seem to stand in for this genome's matching genes.

- 5,6-DHET => 5,6-EET + H2O in the cytosol. 5,6-EET hydrolase (EC 3.3.2.10), encoded by masy:DPH57_08340.
- 11,12-DHET => 11,12-EET + H2O in the cytosol. 11,12-EET hydrolase (EC 3.3.2.10), encoded by masy:DPH57_08340.
- 8,9-DHET => 8,9-EET + H2O in the cytosol. 8,9-EET hydrolase (EC 3.3.2.10), encoded by masy:DPH57_08340.
- 14,15-DHET => 14,15-EET + H2O in the cytosol. 14,15-EET hydrolase (EC 3.3.2.10), encoded by masy:DPH57_08340.

Subsystem: Arachidonic acid metabolism